Reactions with no subsystem in Homo sapiens (part 8 of 29)
Subsystem of Human (HanhanXioyoge/ECOMAP), a genome-scale metabolic model of Homo sapiens. It holds 5741 reactions and 1890 genes.

- 5-hydroxykynurenine + H+ -> 5-hydroxykynurenamine + CO2 in the cytosol. 5-Hydroxykynurenamine decarboxy-lyase (EC 4.1.1.28), encoded by DDC.
- 5-hydroxykynurenamine + O2 -> 4,6-dihydroxyquinoline + H+ + H2O2 + NH3 in the cytosol. 5-Hydroxykynurenamine:oxygen oxidoreductase(deaminating)(flavin-containing) (EC 1.4.3.4), encoded by MAOB or MAOA.
- 5-hydroxy-L-tryptophan + H+ -> CO2 + serotonin in the cytosol. 5-Hydroxy-L-tryptophan decarboxy-lyase (EC 4.1.1.28), encoded by DDC.
- acetyl-CoA + serotonin -> CoA + H+ + N-acetyl-serotonin in the cytosol. acetyl-CoA:aralkylamine N-acetyltransferase (EC 2.3.1.87), encoded by AANAT.
- N-acetyl-serotonin + SAM -> H+ + melatonin + SAH in the cytosol. S-adenosyl-L-homocysteine:N-acetylserotonin O-methyltransferase (EC 2.1.1.4), encoded by ASMT.
- H2O + O2 + serotonin -> 5-hydroxyindoleacetaldehyde + H+ + H2O2 + NH3 in the cytosol. 5-Hydroxytryptamine:oxygen oxidoreductase(deaminating)(flavin-containing) (EC 1.4.3.4), encoded by MAOB or MAOA.
- 5-hydroxyindoleacetaldehyde + H2O + NAD+ -> 5-hydroxyindoleacetate + 2 H+ + NADH in the cytosol. 5-Hydroxyindoleacetaldehyde:NAD+ oxidoreductase (EC 1.2.1.3), encoded by ALDH3A2 or ALDH2 or ALDH1B1 or ALDH9A1 or ALDH7A1.
- 5-hydroxyindoleacetaldehyde + H2O + O2 -> 5-hydroxyindoleacetate + H+ + H2O2 in the cytosol. 5-hydroxyindoleacetaldehyde:oxygen oxidoreductase (EC 1.2.3.1), encoded by AOX1.
- 5-hydroxyindoleacetaldehyde + H+ + NADPH <-> 5-hydroxytryptophol + NADP+ in the cytosol. MAR04561 (EC 1.1.1.1), encoded by ADHFE1 or ADH6 or ADH1A or ADH7 or ADH1B or ADH5 or ADH4 or ADH1C.
- 5-hydroxytryptophol + SAM -> 5-methoxytryptophol + H+ + SAH in the cytosol. MAR04563 (EC 2.1.1.6), encoded by COMT or LRRC51.
- O2 + tetrahydrobiopterin + tryptophan -> 5-hydroxy-L-tryptophan + dihydrobiopterin + H2O in the cytosol. L-Tryptophan, Tetrahydrobiopterin:Oxygen Oxidoreductase (5-Hydroxylating) (EC 1.14.16.4), encoded by TPH1 or TPH2.
- 2 H2O + Prolyl-Tryptophanyl-Threonine <-> proline + threonine + tryptophan in the cytosol. Metabolism (Formation/Degradation) of ProTrpThr, no gene assigned.
- 2 H2O + Prolyl-Prolyl-Proline <-> 3 proline in the cytosol. Metabolism (Formation/Degradation) of ProProPro, no gene assigned.
- 2 H2O + Tryptophanyl-Prolyl-Valine <-> proline + tryptophan + valine in the cytosol. Metabolism (Formation/Degradation) of TrpProVal, no gene assigned.
- 2 H2O + Valyl-Prolyl-Tryptophan <-> proline + tryptophan + valine in the cytosol. Metabolism (Formation/Degradation) of ValProTrp, no gene assigned.
- tryptophan + Glycylleucine <-> H2O + Tryptophanyl-Glycyl-Leucine in the cytosol. Metabolism (Formation/Degradation) of TrpGlyLeu, no gene assigned.
- tryptophan + Glycyl-Phenylalanine <-> H2O + Tryptophanyl-Glycyl-Phenylalanine in the cytosol. Metabolism (Formation/Degradation) of TrpGlyPhe, no gene assigned.
- tryptophan + L-Prolinylglycine <-> H+ + H2O + Tryptophanyl-Prolyl-Glycine in the cytosol. Metabolism (Formation/Degradation) of TrpProGly, no gene assigned.
- 2 H2O + Tryptophanyl-Seryl-Tyrosine <-> serine + tryptophan + tyrosine in the cytosol. Metabolism (Formation/Degradation) of TrpSerTyr, no gene assigned.
- homocysteine + serine -> H2O + L-cystathionine in the cytosol. L-serine hydro-lyase (adding homocysteine (EC 4.2.1.22), encoded by CBS.
- H2O + L-cystathionine -> 2-oxobutyrate + cysteine + H+ + NH3 in the cytosol. L-cystathionine cysteine-lyase (deaminating (EC 4.4.1.1), encoded by CTH.
- ATP + serine + tRNA(ser) -> AMP + L-seryl-tRNA(ser) + PPi in the cytosol. L-Serine:tRNA(Ser) ligase (AMP-forming) (EC 6.1.1.11), encoded by SARS1.
- 855 ATP + 21 glycyl-tRNA(gly) + 856 H2O + 21 L-alanyl-tRNA(ala) + 20 L-arginyl-tRNA(arg) + 11 L-asparaginyl-tRNA(asn) + 10 L-aspartyl-tRNA(asp) + 5 L-cysteinyl-tRNA(cys) + 17 L-glutaminyl-tRNA(gln) + 22 L-glutamyl-tRNA(glu) + 6 L-histidyl-tRNA(his) + 10 L-isoleucyl-tRNA(ile) + 31 L-leucyl-tRNA(leu) + 19 L-lysyl-tRNA(lys) + 12 L-methionyl-tRNA(met) + 6 L-phenylalanyl-tRNA(phe) + 12 L-prolyl-tRNA(pro) + 20 L-seryl-tRNA(ser) + 12 L-threonyl-tRNA(thr) + 5 L-tryptophanyl-tRNA(trp) + 4 L-tyrosyl-tRNA(tyr) + 21 L-valyl-tRNA(val) -> 855 ADP + 1147 H+ + 855 Pi + STAR + 21 tRNA(ala) + 20 tRNA(arg) + 11 tRNA(asn) + 10 tRNA(asp) + 5 tRNA(cys) + 17 tRNA(gln) + 22 tRNA(glu) + 21 tRNA(gly) + 6 tRNA(his) + 10 tRNA(ile) + 31 tRNA(leu) + 19 tRNA(lys) + 12 tRNA(met) + 6 tRNA(phe) + 12 tRNA(pro) + 20 tRNA(ser) + 12 tRNA(thr) + 5 tRNA(trp) + 4 tRNA(tyr) + 21 tRNA(val) in the cytosol. MAR05169, no gene assigned.
- cholesterol + STAR -> cholesterol-STAR in the cytosol. MAR01924, encoded by STARD7 or STARD8 or STARD13 or STAR or STARD9 or STARD4 or STARD5 or STARD6 or STARD10.
- ATP + tRNA(val) + valine -> AMP + L-valyl-tRNA(val) + PPi in the cytosol. L-Valine:tRNAVal ligase (AMP-forming) (EC 6.1.1.9), encoded by VARS1.
- 579 ATP + 13 glycyl-tRNA(gly) + 580 H2O + 10 L-alanyl-tRNA(ala) + 4 L-arginyl-tRNA(arg) + 3 L-asparaginyl-tRNA(asn) + 9 L-aspartyl-tRNA(asp) + 8 L-cysteinyl-tRNA(cys) + 4 L-glutaminyl-tRNA(gln) + 11 L-glutamyl-tRNA(glu) + 3 L-histidyl-tRNA(his) + 12 L-isoleucyl-tRNA(ile) + 28 L-leucyl-tRNA(leu) + 11 L-lysyl-tRNA(lys) + 4 L-methionyl-tRNA(met) + 5 L-phenylalanyl-tRNA(phe) + 19 L-prolyl-tRNA(pro) + 20 L-seryl-tRNA(ser) + 10 L-threonyl-tRNA(thr) + 3 L-tryptophanyl-tRNA(trp) + 4 L-tyrosyl-tRNA(tyr) + 12 L-valyl-tRNA(val) -> 579 ADP + GM2A + 767 H+ + 579 Pi + 10 tRNA(ala) + 4 tRNA(arg) + 3 tRNA(asn) + 9 tRNA(asp) + 8 tRNA(cys) + 4 tRNA(gln) + 11 tRNA(glu) + 13 tRNA(gly) + 3 tRNA(his) + 12 tRNA(ile) + 28 tRNA(leu) + 11 tRNA(lys) + 4 tRNA(met) + 5 tRNA(phe) + 19 tRNA(pro) + 20 tRNA(ser) + 10 tRNA(thr) + 3 tRNA(trp) + 4 tRNA(tyr) + 12 tRNA(val) in the cytosol. MAR05170, no gene assigned.
- 975 ATP + 28 glycyl-tRNA(gly) + 976 H2O + 38 L-alanyl-tRNA(ala) + 23 L-arginyl-tRNA(arg) + 5 L-asparaginyl-tRNA(asn) + 14 L-aspartyl-tRNA(asp) + 6 L-cysteinyl-tRNA(cys) + 7 L-glutaminyl-tRNA(gln) + 15 L-glutamyl-tRNA(glu) + 10 L-histidyl-tRNA(his) + 6 L-isoleucyl-tRNA(ile) + 37 L-leucyl-tRNA(leu) + 14 L-lysyl-tRNA(lys) + 14 L-methionyl-tRNA(met) + 10 L-phenylalanyl-tRNA(phe) + 26 L-prolyl-tRNA(pro) + 25 L-seryl-tRNA(ser) + 10 L-threonyl-tRNA(thr) + 3 L-tryptophanyl-tRNA(trp) + 14 L-tyrosyl-tRNA(tyr) + 20 L-valyl-tRNA(val) -> 975 ADP + apocytochrome-C + 1308 H+ + 975 Pi + 38 tRNA(ala) + 23 tRNA(arg) + 5 tRNA(asn) + 14 tRNA(asp) + 6 tRNA(cys) + 7 tRNA(gln) + 15 tRNA(glu) + 28 tRNA(gly) + 10 tRNA(his) + 6 tRNA(ile) + 37 tRNA(leu) + 14 tRNA(lys) + 14 tRNA(met) + 10 tRNA(phe) + 26 tRNA(pro) + 25 tRNA(ser) + 10 tRNA(thr) + 3 tRNA(trp) + 14 tRNA(tyr) + 20 tRNA(val) in the cytosol. MAR05171, no gene assigned.
- 1050 ATP + 18 glycyl-tRNA(gly) + 1051 H2O + 22 L-alanyl-tRNA(ala) + 12 L-arginyl-tRNA(arg) + 12 L-asparaginyl-tRNA(asn) + 26 L-aspartyl-tRNA(asp) + 6 L-cysteinyl-tRNA(cys) + 14 L-glutaminyl-tRNA(gln) + 15 L-glutamyl-tRNA(glu) + 9 L-histidyl-tRNA(his) + 12 L-isoleucyl-tRNA(ile) + 39 L-leucyl-tRNA(leu) + 18 L-lysyl-tRNA(lys) + 8 L-methionyl-tRNA(met) + 20 L-phenylalanyl-tRNA(phe) + 15 L-prolyl-tRNA(pro) + 31 L-seryl-tRNA(ser) + 25 L-threonyl-tRNA(thr) + 7 L-tryptophanyl-tRNA(trp) + 13 L-tyrosyl-tRNA(tyr) + 28 L-valyl-tRNA(val) -> 1050 ADP + glycogenin + 1389 H+ + 1050 Pi + 22 tRNA(ala) + 12 tRNA(arg) + 12 tRNA(asn) + 26 tRNA(asp) + 6 tRNA(cys) + 14 tRNA(gln) + 15 tRNA(glu) + 18 tRNA(gly) + 9 tRNA(his) + 12 tRNA(ile) + 39 tRNA(leu) + 18 tRNA(lys) + 8 tRNA(met) + 20 tRNA(phe) + 15 tRNA(pro) + 31 tRNA(ser) + 25 tRNA(thr) + 7 tRNA(trp) + 13 tRNA(tyr) + 28 tRNA(val) in the cytosol. MAR05172, no gene assigned.
- 1425 ATP + 32 glycyl-tRNA(gly) + 1426 H2O + 34 L-alanyl-tRNA(ala) + 22 L-arginyl-tRNA(arg) + 20 L-asparaginyl-tRNA(asn) + 22 L-aspartyl-tRNA(asp) + 10 L-cysteinyl-tRNA(cys) + 13 L-glutaminyl-tRNA(gln) + 31 L-glutamyl-tRNA(glu) + 16 L-histidyl-tRNA(his) + 25 L-isoleucyl-tRNA(ile) + 38 L-leucyl-tRNA(leu) + 35 L-lysyl-tRNA(lys) + 7 L-methionyl-tRNA(met) + 21 L-phenylalanyl-tRNA(phe) + 20 L-prolyl-tRNA(pro) + 43 L-seryl-tRNA(ser) + 25 L-threonyl-tRNA(thr) + 9 L-tryptophanyl-tRNA(trp) + 17 L-tyrosyl-tRNA(tyr) + 35 L-valyl-tRNA(val) -> 1425 ADP + 1904 H+ + LPL + 1425 Pi + 34 tRNA(ala) + 22 tRNA(arg) + 20 tRNA(asn) + 22 tRNA(asp) + 10 tRNA(cys) + 13 tRNA(gln) + 31 tRNA(glu) + 32 tRNA(gly) + 16 tRNA(his) + 25 tRNA(ile) + 38 tRNA(leu) + 35 tRNA(lys) + 7 tRNA(met) + 21 tRNA(phe) + 20 tRNA(pro) + 43 tRNA(ser) + 25 tRNA(thr) + 9 tRNA(trp) + 17 tRNA(tyr) + 35 tRNA(val) in the cytosol. MAR05174, no gene assigned.
- 0.0721 glycyl-tRNA(gly) + 0.0801 L-alanyl-tRNA(ala) + 0.0512 L-arginyl-tRNA(arg) + 0.0375 L-asparaginyl-tRNA(asn) + 0.0556 L-aspartyl-tRNA(asp) + 0.0183 L-cysteinyl-tRNA(cys) + 0.0428 L-glutaminyl-tRNA(gln) + 0.0783 L-glutamyl-tRNA(glu) + 0.0228 L-histidyl-tRNA(his) + 0.0442 L-isoleucyl-tRNA(ile) + 0.0911 L-leucyl-tRNA(leu) + 0.0719 L-lysyl-tRNA(lys) + 0.0222 L-methionyl-tRNA(met) + 0.0368 L-phenylalanyl-tRNA(phe) + 0.051 L-prolyl-tRNA(pro) + 0.0661 L-seryl-tRNA(ser) + 0.0535 L-threonyl-tRNA(thr) + 0.0098 L-tryptophanyl-tRNA(trp) + 0.0281 L-tyrosyl-tRNA(tyr) + 0.0667 L-valyl-tRNA(val) -> 0.0801 tRNA(ala) + 0.0512 tRNA(arg) + 0.0375 tRNA(asn) + 0.0556 tRNA(asp) + 0.0183 tRNA(cys) + 0.0428 tRNA(gln) + 0.0783 tRNA(glu) + 0.0721 tRNA(gly) + 0.0228 tRNA(his) + 0.0442 tRNA(ile) + 0.0911 tRNA(leu) + 0.0719 tRNA(lys) + 0.0222 tRNA(met) + 0.0368 tRNA(phe) + 0.051 tRNA(pro) + 0.0661 tRNA(ser) + 0.0535 tRNA(thr) + 0.0098 tRNA(trp) + 0.0281 tRNA(tyr) + 0.0667 tRNA(val) + protein pool biomass in the cytosol. Protein pool for biomass reaction, no gene assigned.
- H+ + palmitoyl-CoA + serine -> 3-dehydrosphinganine + CO2 + CoA in the cytosol. Palmitoyl-CoA:L-serine C-palmitoyltransferase (decarboxylating) (EC 2.3.1.50), encoded by SPTLC1 and SPTLC2 and SPTLC3.
- 3-dehydrosphinganine + H+ + NADPH -> NADP+ + sphinganine in the cytosol. Sphinganine:NADP+ 3-oxidoreductase (EC 1.1.1.102), encoded by KDSR.
- PE-LD pool + serine -> ethanolamine + PS-LD pool in the cytosol. L-1-phosphatidylethanolamine:L-serine phosphatidyltransferase (EC 2.7.8.29), encoded by PTDSS2.
- arachidonate + ethanolamine -> anandamide + H2O in the cytosol. fatty acylamide amidohydrolase (EC 3.5.1.99), encoded by FAAH.
- H+ + PS-LD pool -> CO2 + PE-LD pool in the cytosol. Phsophatidyl-L-serine carboxy-lyase (EC 4.1.1.65), encoded by PISD.
- H2O + PE-LD pool -> ethanolamine + H+ + phosphatidate-LD-PE pool in the cytosol. phosphatidylethanolamine phosphatidohydrolase (EC 3.1.4.4), encoded by PLD1 or PLD2.
- H2O + phosphatidate-LD-PE pool -> 1,2-diacylglycerol-LD-PE pool + Pi in the cytosol. 1,2-diacyl-sn-glycerol 3-phosphate phosphohydrolase (EC 3.1.3.4), encoded by PLPP1 or LPIN2 or PLPPR2 or PLPPR4 or PLPPR3 or LPIN3 or LPIN1 or PLPP2 or PLPP5 or PLPP3 or PLPP4.
- 1,2-diacylglycerol-LD-PE pool + H2O -> 1-acylglycerol-LD-PE pool + H+ + fatty acid pool in the cytosol. 1,2-diacyl-sn-glycerol acylhydrolase (EC 3.1.1.3), encoded by PNPLA4 or LIPE or PNPLA3 or LIPG or AADAC or DAGLA or DAGLB or LIPC or CEL or PNLIP or PNPLA2 or LIPF or PNLIPRP1 or PNLIPRP3 or PNLIPRP2.
- 1-acylglycerol-LD-PE pool + H2O -> glycerol + H+ + fatty acid pool in the cytosol. 1-acylglycerol acylhydrolase (EC 3.1.1.23), encoded by MGLL or ABHD12 or ABHD6.
- 1-acylglycerol-LD-PE pool + ATP -> ADP + H+ + 1-acylglycerol-3P pool in the cytosol. ATP:acylglycerol 3-phosphotransferase (EC 2.7.1.94), encoded by AGK.
- 1-acylglycerol-3P pool + acyl-CoA pool -> CoA + phosphatidate-LD-TAG pool in the cytosol. acyl-CoA:1-acyl-sn-glycerol-3-phosphate 2-O-acyltransferase (EC 2.3.1.51), encoded by ABHD5 or AGPAT4 or MBOAT2 or AGPAT5 or AGPAT3 or AGPAT2 or MBOAT1 or LCLAT1 or AGPAT1.
- 1-acylglycerol-3P pool + acyl-CoA pool -> CoA + phosphatidate-LD-PC pool in the cytosol. acyl-CoA:1-acyl-sn-glycerol-3-phosphate 2-O-acyltransferase (EC 2.3.1.51), encoded by ABHD5 or AGPAT4 or MBOAT2 or AGPAT5 or AGPAT3 or AGPAT2 or MBOAT1 or LCLAT1 or AGPAT1.
- H2O + phosphatidate-LD-PC pool -> 1,2-diacylglycerol-LD-PC pool + Pi in the cytosol. 1,2-diacyl-sn-glycerol 3-phosphate phosphohydrolase (EC 3.1.3.4), encoded by PLPP1 or LPIN2 or PLPPR2 or PLPPR4 or PLPPR3 or LPIN3 or LPIN1 or PLPP2 or PLPP5 or PLPP3 or PLPP4.
- 1-acylglycerol-3P pool + acyl-CoA pool -> CoA + phosphatidate-LD-PE pool in the cytosol. acyl-CoA:1-acyl-sn-glycerol-3-phosphate 2-O-acyltransferase (EC 2.3.1.51), encoded by ABHD5 or AGPAT4 or MBOAT2 or AGPAT5 or AGPAT3 or AGPAT2 or MBOAT1 or LCLAT1 or AGPAT1.
- A2PE + H2O <-> H+ + N-retinylidene-N-retinylethanolamine + phosphatidate-LD-PE pool in the cytosol. MAR06693, no gene assigned.
- 1-acylglycerol-3P pool + acyl-CoA pool -> CoA + phosphatidate-LD-PS pool in the cytosol. acyl-CoA:1-acyl-sn-glycerol-3-phosphate 2-O-acyltransferase (EC 2.3.1.51), encoded by ABHD5 or AGPAT4 or MBOAT2 or AGPAT5 or AGPAT3 or AGPAT2 or MBOAT1 or LCLAT1 or AGPAT1.
- H2O + phosphatidate-LD-PS pool -> 1,2-diacylglycerol-LD-PS pool + Pi in the cytosol. 1,2-diacyl-sn-glycerol 3-phosphate phosphohydrolase (EC 3.1.3.4), encoded by PLPP1 or LPIN2 or PLPPR2 or PLPPR4 or PLPPR3 or LPIN3 or LPIN1 or PLPP2 or PLPP5 or PLPP3 or PLPP4.
- 1,2-diacylglycerol-LD-PS pool + H2O -> 1-acylglycerol-LD-PS pool + H+ + fatty acid pool in the cytosol. 1,2-diacyl-sn-glycerol acylhydrolase (EC 3.1.1.3), encoded by PNPLA4 or LIPE or PNPLA3 or LIPG or AADAC or DAGLA or DAGLB or LIPC or CEL or PNLIP or PNPLA2 or LIPF or PNLIPRP1 or PNLIPRP3 or PNLIPRP2.
- 1-acylglycerol-LD-PS pool + H2O -> glycerol + H+ + fatty acid pool in the cytosol. 1-acylglycerol acylhydrolase (EC 3.1.1.23), encoded by MGLL or ABHD12 or ABHD6.
- 1-acylglycerol-LD-PS pool + ATP -> ADP + H+ + 1-acylglycerol-3P pool in the cytosol. ATP:acylglycerol 3-phosphotransferase (EC 2.7.1.94), encoded by AGK.
- 1-acylglycerol-3P pool + acyl-CoA pool -> CoA + phosphatidate-LD-PI pool in the cytosol. acyl-CoA:1-acyl-sn-glycerol-3-phosphate 2-O-acyltransferase (EC 2.3.1.51), encoded by ABHD5 or AGPAT4 or MBOAT2 or AGPAT5 or AGPAT3 or AGPAT2 or MBOAT1 or LCLAT1 or AGPAT1.
- H2O + phosphatidate-LD-PI pool -> 1,2-diacylglycerol-LD-PI pool + Pi in the cytosol. 1,2-diacyl-sn-glycerol 3-phosphate phosphohydrolase (EC 3.1.3.4), encoded by PLPP1 or LPIN2 or PLPPR2 or PLPPR4 or PLPPR3 or LPIN3 or LPIN1 or PLPP2 or PLPP5 or PLPP3 or PLPP4.
- CTP + H+ + phosphatidate-LD-PI pool -> CDP-diacylglycerol-LD-PI pool + PPi in the cytosol. Phosphatidate Cytidylyltransferase (EC 2.7.7.41), encoded by CDS2 or CDS1.
- 1-acylglycerol-3P pool + acyl-CoA pool -> CoA + phosphatidate-LD-SM pool in the cytosol. acyl-CoA:1-acyl-sn-glycerol-3-phosphate 2-O-acyltransferase (EC 2.3.1.51), encoded by ABHD5 or AGPAT4 or MBOAT2 or AGPAT5 or AGPAT3 or AGPAT2 or MBOAT1 or LCLAT1 or AGPAT1.
- H2O + phosphatidate-LD-SM pool -> 1,2-diacylglycerol-LD-SM pool + Pi in the cytosol. 1,2-diacyl-sn-glycerol 3-phosphate phosphohydrolase (EC 3.1.3.4), encoded by PLPP1 or LPIN2 or PLPPR2 or PLPPR4 or PLPPR3 or LPIN3 or LPIN1 or PLPP2 or PLPP5 or PLPP3 or PLPP4.
- 1,2-diacylglycerol-LD-SM pool + H2O -> 1-acylglycerol-LD-SM pool + H+ + fatty acid pool in the cytosol. 1,2-diacyl-sn-glycerol acylhydrolase (EC 3.1.1.3), encoded by PNPLA4 or LIPE or PNPLA3 or LIPG or AADAC or DAGLA or DAGLB or LIPC or CEL or PNLIP or PNPLA2 or LIPF or PNLIPRP1 or PNLIPRP3 or PNLIPRP2.
- 1-acylglycerol-LD-SM pool + H2O -> glycerol + H+ + fatty acid pool in the cytosol. 1-acylglycerol acylhydrolase (EC 3.1.1.23), encoded by MGLL or ABHD12 or ABHD6.
- 1-acylglycerol-LD-SM pool + ATP -> ADP + H+ + 1-acylglycerol-3P pool in the cytosol. ATP:acylglycerol 3-phosphotransferase (EC 2.7.1.94), encoded by AGK.
- 1,2-diacylglycerol-LD-PS pool + CDP-ethanolamine -> CMP + H+ + PE-PS-LD pool in the cytosol. CDPethanolamine:1,2-diacylglycerol ethanolaminephosphotransferase (EC 2.7.8.1), encoded by CEPT1 or SELENOI.
- CO2 + PE-PS-LD pool -> H+ + PS-LD pool in the cytosol. Phsophatidyl-L-serine carboxy-lyase (EC 4.1.1.65), encoded by PISD.
- H2O + PS-LD pool -> H+ + phosphatidate-LD-PS pool + serine in the cytosol. MAR00660 (EC 3.1.4.4), encoded by PLD1 or PLD2.
- PC-LD pool + serine -> choline + PS-LD pool in the cytosol. MAR00623 (EC 2.7.8.29), encoded by PTDSS1.
- 1,2-diacylglycerol-LD-PE pool + CDP-ethanolamine -> CMP + H+ + PE-LD pool in the cytosol. CDPethanolamine:1,2-diacylglycerol ethanolaminephosphotransferase (EC 2.7.8.1), encoded by CEPT1 or SELENOI.
- H2O + PE-LD pool -> 1-acyl-PE pool + H+ + fatty acid pool in the cytosol. phosphatidylethanolamine 2-acylhydrolase (EC 3.1.1.4), encoded by PLA2G10 or PLA2G3 or PLA2G4C or PLA2G4A or PLA2G2D or PLA2G12A or PLA2G5 or PLA2G2F or PLA2G4D or PLB1 or PLA2G4F or PLA2G1B or PLAAT3 or PLA2G6 or PLA2G4E or PLA2G2A or PLA2G2E or PLA2G4B.
- 1-acyl-PE pool + acyl-CoA pool -> CoA + PE-LD pool in the cytosol. Acyl-CoA:1-acyl-sn-glycero-3-phosphoethanolamine O-acyltransferase (EC 2.3.1.23), encoded by LPCAT2 or LPCAT3 or LPCAT1 or LPCAT4.
- PE-LD pool + SAM -> H+ + PE-NME-LD pool + SAH in the cytosol. S-adenosyl-L-methionine:phosphatidylethanolamine N-methyltransferase (EC 2.1.1.17), encoded by PEMT.
- PE-NME-LD pool + SAM -> H+ + PPE-NME2-LD pool + SAH in the cytosol. S-adenosyl-L-methionine:phosphatidyl-N-methylethanolamine N-methyltransferase (EC 2.1.1.17), encoded by PEMT.
- PPE-NME2-LD pool + SAM -> H+ + PC-LD pool + SAH in the cytosol. S-adenosyl-L-methionine:phosphatidyl-N-dimethylethanolamine N-methyltransferase (EC 2.1.1.17), encoded by PEMT.
- H2O + PC-LD pool -> choline + H+ + phosphatidate-LD-PC pool in the cytosol. phosphatidylcholine phosphatidohydrolase (EC 3.1.4.4), encoded by PLD1 or PLD2 or PLD6.
- H2O + PC-LD pool -> 2-lysolecithin pool + H+ + fatty acid pool in the cytosol. phosphatidylcholine 2-acylhydrolase (EC 3.1.1.4), encoded by PLA2G10 or PLA2G3 or PLA2G4C or PLA2G4A or PLA2G2D or PLA2G12A or PLA2G5 or PLA2G2F or PLA2G4D or PLB1 or PLA2G4F or PLA2G1B or PLAAT3 or PLA2G6 or PLA2G4E or PLA2G2A or PLA2G2E or PLA2G4B.
- 2-lysolecithin pool + acyl-CoA pool -> CoA + PC-LD pool in the cytosol. Acyl-CoA:1-acyl-sn-glycero-3-phosphocholine O-acyltransferase (EC 2.3.1.23), encoded by LPCAT2 or LPCAT3 or LPCAT1 or LPCAT4.
- cholesterol + PC-LD pool -> 2-lysolecithin pool + cholesterol-ester pool in the cytosol. Phosphatidylcholine:sterol O-acyltransferase (EC 2.3.1.43), encoded by LCAT.
- 2-lysolecithin pool + H2O -> H+ + sn-glycerol-3-PC + fatty acid pool in the cytosol. 1-Acyl-sn-glycero-3-phosphocholine acylhydrolase (EC 3.1.1.5), encoded by LYPLA2 or PNPLA6 or PLA2G15 or PLA2G4A or LYPLA1 or PNPLA7 or PNPLA8 or PLB1 or ASPG or CLCF1.
- H2O + sn-glycerol-3-PC -> choline + H+ + sn-glycerol-3-phosphate in the cytosol. sn-Glycero-3-phosphocholine glycerophosphohydrolase (EC 3.1.4.2), encoded by GPCPD1.
- H2O + sn-glycerol-3-PC -> glycerol + H+ + phosphocholine in the cytosol. sn-Glycero-3-phosphocholine cholinephosphohydrolase (EC 3.1.4.38), encoded by ENPP6.
- H2O + phosphocholine -> choline + Pi in the cytosol. Phosphocholine phosphohydrolase (EC 3.1.3.75), encoded by PHOSPHO1.
- H2O + sn-glycerol-3-PC -> choline + H+ + Glycerol 2-Phosphate in the cytosol. Glycerophosphocholine Phosphodiesterase (EC 3.1.4.2), encoded by GPCPD1.
- PC-LD pool + retinol -> 2-lysolecithin pool + retinyl-ester in the cytosol. Lecithin Retinol Acyltransferase, encoded by LRAT.
- H2O + retinyl-ester -> H+ + retinol + fatty acid pool in the cytosol. MAR06636 (EC 3.1.1.1, 3.1.1.3), encoded by PNPLA4 or LIPE or PNPLA3 or LIPG or AADAC or DAGLA or RBP4 or CES5A or DAGLB or LIPC or CEL or CES3 or CES2 or PNLIP or PNPLA2 or LIPF or PNLIPRP1 or CES1 or PNLIPRP3 or PNLIPRP2.
- NADP+ + retinol -> H+ + NADPH + retinal in the cytosol. retinol: NADP+ oxidoreductase (EC 1.1.1.300), encoded by RDH11 or DHRS9 or RDH8 or RDH10 or RDH12 or DHRS3.
- H2O + NAD+ + retinal -> 2 H+ + NADH + retinoate in the cytosol. retinal:NAD+ oxidoreductase (EC 1.2.1.36), encoded by ALDH1A2 or ALDH1A1.
- H+ + NADPH + O2 + retinoate -> 18-hydroxy-all-trans-retinoate + H2O + NADP+ in the cytosol. MAR06657 (EC 1.14.14.1), encoded by CYP3A43 or CYP2D6 or CYP3A5 or CYP2C18 or CYP2E1 or CYP2J2 or CYP19A1 or CYP1B1 or CYP2C9 or CYP2C8 or CYP1A1 or CYP1A2 or CYP4B1 or CYP2U1 or CYP3A4 or CYP3A7 or CYP2C19 or CYP2S1 or CYP4F11 or CYP4Z1 or CYP4F12 or CYP4X1 or CYP4F8 or CYP2B6 or CYP2F1 or CYP2A13 or CYP2A7 or CYP2A6.
- 9-cis-retinoate <-> retinoate in the cytosol. MAR06659, no gene assigned.
- 13-cis-retinoate <-> retinoate in the cytosol. MAR06661, encoded by GSTM1.
- H+ + NADPH + O2 + retinoate -> 4-hydroxy-all-trans-retinoate + H2O + NADP+ in the cytosol. MAR06700 (EC 1.14.-.-), encoded by CYP26A1.
- 4-hydroxy-all-trans-retinoate + H+ + NADPH + O2 -> 4-oxo-all-trans-retinoate + 2 H2O + NADP+ in the cytosol. MAR06702 (EC 1.14.-.-), encoded by CYP26B1.
- 2 H+ + NADPH + retinoate <-> H2O + NADP+ + retinal in the cytosol. MAR08698, no gene assigned.
- H+ + NADPH + O2 + retinal -> 4-OH-retinal + H2O + NADP+ in the cytosol. MAR06648 (EC 1.14.14.1), encoded by CYP1A2.
- retinal -> 11-cis-retinal in the cytosol. all-trans-Retinal 11-cis-trans-isomerase, encoded by RBP2 or RBP1.
- 11-cis-retinal + H+ + NADH <-> 11-cis-retinol + NAD+ in the cytosol. 11-cis-retinol:NAD+ oxidoreductase (EC 1.1.1.105), encoded by HSD17B6 or RDH5 or RDH16 or RLBP1 or DHRS4 or SDR16C5 or DHRS4L2 or RBP3.
- 11-cis-retinal + H+ + NADPH <-> 11-cis-retinol + NADP+ in the cytosol. 11-cis-retinol: NADP+ oxidoreductase (EC 1.1.1.105), encoded by HSD17B6 or RDH5 or RDH16 or RLBP1 or DHRS4 or SDR16C5 or DHRS4L2 or RBP3.
- 11-cis-retinol <-> retinol in the cytosol. all-trans-Retinol 11-cis-trans-isomerase, no gene assigned.
- NAD+ + retinol -> H+ + NADH + retinal in the cytosol. retinol:NAD+ oxidoreductase (EC 1.1.1.1, 1.1.1.105), encoded by HSD17B6 or RDH5 or ADHFE1 or SDR16C5 or ADH6 or ADH1A or ADH7 or ADH1B or ADH5 or ADH4 or ADH1C.
- 13-cis-retinal <-> retinal in the cytosol. MAR06672, no gene assigned.
- APE + H+ + H2O <-> PE-LD pool + retinal in the cytosol. MAR06690, no gene assigned.
- A2PE-H2 + H2O <-> APE + H+ + retinal in the cytosol. MAR06691, no gene assigned.
- 9-cis-retinal <-> retinal in the cytosol. MAR08702, no gene assigned.
- H2O + NAD+ + retinal -> 2 H+ + NADH + retinoate in the cytosol. MAR20012 (EC 1.2.1.36), encoded by ALDH1A3.
- H+ + NADPH + O2 + retinoate -> 4-hydroxyretinoic acid + H2O + NADP+ in the cytosol. MAR08700, encoded by CYP2J2 or CYP2C9 or CYP2C8.
- O2 + 2 retinoate -> 2 4-oxo-13-cis-retinoate in the cytosol. MAR08703, no gene assigned.
- 13-cis-oxo-retinoate <-> 4-oxo-13-cis-retinoate in the cytosol. MAR08704, no gene assigned.
- NADPH + O2 + retinol -> 4-oxoretinol + H+ + H2O + NADP+ in the cytosol. MAR06634 (EC 1.14.-.-), encoded by CYP26A1.
- H+ + NADPH + O2 + retinol -> 4-hydroxyvitamin A1 + H2O + NADP+ in the cytosol. MAR06641 (EC 1.14.-.-), encoded by CYP26B1.
- retinol -> 9-cis-retinol in the cytosol. MAR06643, encoded by RBP2 or RBP1.
- 9-cis-retinal + H+ + NADH <-> 9-cis-retinol + NAD+ in the cytosol. 9-cis-retinol:NAD+ oxidoreductase (EC 1.1.1.105), encoded by HSD17B6 or RDH5 or RDH16 or RLBP1 or DHRS4 or SDR16C5 or DHRS4L2 or RBP3.
- 9-cis-retinol + PC-LD pool -> 2-lysolecithin pool + Fatty Acid 9-Cis-Retinol in the cytosol. Lecithin Retinol Acyltransferase (9-Cis) (EC 5.4.99.7), no gene assigned.
- 9-cis-retinol + NADP+ -> 9-cis-retinal + H+ + NADPH in the cytosol. Retinol Dehydrogenase (9-Cis, NADPH) (EC 1.1.1.105), encoded by RDH11 or RDH8 or RDH12 or RDH13 or SDR16C5 or RDH14.
- 9-cis-retinal + H+ + NADPH + O2 -> 4-OH-9-cis-retinal + H2O + NADP+ in the cytosol. MAR06653 (EC 1.14.14.1), encoded by CYP1A2.
- 4-OH-9-cis-retinal + H+ + NADPH + O2 -> 4-oxo-9-cis-retinal + 2 H2O + NADP+ in the cytosol. MAR06655 (EC 1.14.14.1), encoded by CYP1A2.
- 9-cis-retinal + H+ + NADPH + O2 -> 4-OH-retinal + H2O + NADP+ in the cytosol. MAR02993 (EC 2.5.1.18), no gene assigned.
- 9-cis-retinol + NAD+ -> 9-cis-retinal + H+ + NADH in the cytosol. MAR20004 (EC 1.1.1.315), encoded by ADH4.
- retinol -> 13-cis-retinol in the cytosol. MAR06645, encoded by RBP2 or RBP1.
- 13-cis-retinal + H+ + NADH <-> 13-cis-retinol + NAD+ in the cytosol. MAR08710 (EC 1.1.1.315), encoded by RDH5.
- NAD+ + retinol -> H+ + NADH + retinal in the cytosol. MAR20002 (EC 1.1.1.105), encoded by ADH1B or ADH4.
- 11-cis-retinol + PC-LD pool -> 2-lysolecithin pool + retinyl-ester in the cytosol. Lecithin Retinol Acyltransferase (11-Cis) (EC 1.14.14.1), no gene assigned.
- H2O + retinyl-ester -> 11-cis-retinol + H+ + fatty acid pool in the cytosol. all-trans-retinyl ester acylhydrolase, 11-cis-retinol forming (EC 3.1.1.64), encoded by RPE65.
- 11-cis-retinal + H+ + NADPH + O2 -> 4-OH-9-cis-retinal + H2O + NADP+ in the cytosol. MAR02960 (EC 2.5.1.18), no gene assigned.
- 1-acyl-PE pool + H2O -> H+ + sn-glycerol-3-PE + fatty acid pool in the cytosol. 1-Acyl-sn-glycero-3-phosphoethanolamine aldehydohydrolase (EC 3.1.1.5), encoded by LYPLA2 or PNPLA6 or PLA2G15 or PLA2G4A or LYPLA1 or PNPLA7 or PNPLA8 or PLB1 or ASPG or CLCF1.
- H2O + sn-glycerol-3-PE -> ethanolamine + H+ + sn-glycerol-3-phosphate in the cytosol. sn-Glycero-3-phosphoethanolamine glycerophosphohydrolase (EC 3.1.4.2), encoded by GPCPD1.
- 2 H2O + Tryptophanyl-Threonyl-Tyrosine <-> threonine + tryptophan + tyrosine in the cytosol. Metabolism (Formation/Degradation) of TrpThrTyr, no gene assigned.
- H2O + Tyrosyl-Threonine <-> threonine + tyrosine in the cytosol. Metabolism (Formation/Degradation) of TyrThr, no gene assigned.
- 2 H2O + Tryptophanyl-Tyrosyl-Tyrosine <-> tryptophan + 2 tyrosine in the cytosol. Metabolism (Formation/Degradation) of TrpTyrTyr, no gene assigned.
- 2 H2O + Valyl-Tryptophanyl-Valine <-> tryptophan + 2 valine in the cytosol. Metabolism (Formation/Degradation) of ValTrpVal, no gene assigned.
- H2O + Valyl-Valine <-> 2 valine in the cytosol. Metabolism (Formation/Degradation) of ValVal, no gene assigned.
- H2O + Tyrosyl-Tyrosine <-> 2 tyrosine in the cytosol. Metabolism (Formation/Degradation) of TyrTyr, no gene assigned.
- H+ + malonyl-CoA + oleoyl-CoA -> 3-oxo-11-cis-eicosenoyl-CoA + CO2 + CoA in the cytosol. MAR02305 (EC 2.3.1.199), encoded by ELOVL5 or ELOVL1 or ELOVL4 or ELOVL3 or ELOVL7 or ELOVL6 or ELOVL2.
- 3-oxo-11-cis-eicosenoyl-CoA + H+ + NADPH -> 3(S)-hydroxy-11-cis-eicosenoyl-CoA + NADP+ in the cytosol. MAR02307 (EC 1.1.1.330), encoded by HSD17B12.
- 3(S)-hydroxy-11-cis-eicosenoyl-CoA -> H2O + trans,cis-2,11-eicosadienoyl-CoA in the cytosol. MAR02309 (EC 4.2.1.134), encoded by HACD3 or HIGD2A or HACD1 or HACD4 or HACD2.
- H+ + NADPH + trans,cis-2,11-eicosadienoyl-CoA -> (11Z)-eicosenoyl-CoA + NADP+ in the cytosol. MAR02311 (EC 1.3.1.93), encoded by TECR or TECRL.
- (11Z)-eicosenoyl-CoA + H2O -> cis-gondoic acid + CoA + H+ in the cytosol. MAR00294 (EC 3.1.2.2), encoded by ACOT7 or ACOT2 or BAAT or ACOT4 or ACOT1 or ACOT6.
- (7Z)-octadecenoyl-CoA + H+ + malonyl-CoA -> 3-oxo-9-cis-eicosenoyl-CoA + CO2 + CoA in the cytosol. MAR02347 (EC 2.3.1.199), encoded by ELOVL5 or ELOVL1 or ELOVL4 or ELOVL3 or ELOVL7 or ELOVL6 or ELOVL2.
- 3-oxo-9-cis-eicosenoyl-CoA + H+ + NADPH -> 3(S)-hydroxy-9-cis-eicosenoyl-CoA + NADP+ in the cytosol. MAR02348 (EC 1.1.1.330), encoded by HSD17B12.
- 3(S)-hydroxy-9-cis-eicosenoyl-CoA -> H2O + trans,cis-2,9-eicosadienoyl-CoA in the cytosol. MAR02349 (EC 4.2.1.134), encoded by HACD3 or HIGD2A or HACD1 or HACD4 or HACD2.
- H+ + NADPH + trans,cis-2,9-eicosadienoyl-CoA -> 9-eicosenoyl-CoA + NADP+ in the cytosol. MAR02350 (EC 1.3.1.93), encoded by TECR or TECRL.
- 9-eicosenoic acid + ATP + CoA <-> 9-eicosenoyl-CoA + AMP + PPi in the cytosol. MAR00297 (EC 6.2.1.3), encoded by ACSL4 or ACSBG1 or ACSL3 or ACSBG2 or SLC27A2 or ACSL1 or ACSL6 or ACSL5.
- 9-eicosenoyl-CoA + H+ + malonyl-CoA -> 3-oxo-11cis-docosenoyl-CoA + CO2 + CoA in the cytosol. MAR02353 (EC 2.3.1.199), encoded by ELOVL5 or ELOVL1 or ELOVL4 or ELOVL3 or ELOVL7 or ELOVL6 or ELOVL2.
- 3-oxo-11cis-docosenoyl-CoA + H+ + NADPH -> 3(S)-hydroxy-11-cis-docosenoyl-CoA + NADP+ in the cytosol. MAR02354 (EC 1.1.1.330), encoded by HSD17B12.
- 3(S)-hydroxy-11-cis-docosenoyl-CoA -> H2O + trans,cis-2,11-docosadienoyl-CoA in the cytosol. MAR02355 (EC 4.2.1.134), encoded by HACD3 or HIGD2A or HACD1 or HACD4 or HACD2.
- H+ + NADPH + trans,cis-2,11-docosadienoyl-CoA -> (11Z)-docosenoyl-CoA + NADP+ in the cytosol. MAR02356 (EC 1.3.1.93), encoded by TECR or TECRL.
- 9-eicosenoyl-CoA + H2O -> 9-eicosenoic acid + CoA + H+ in the cytosol. MAR00298 (EC 3.1.2.2), encoded by ACOT7 or ACOT2 or BAAT or ACOT4 or ACOT1 or ACOT6.
- (6Z,9Z)-octadecadienoyl-CoA + H+ + malonyl-CoA -> 3-oxo-eicosadienoyl-CoA + CO2 + CoA in the cytosol. MAR02361 (EC 2.3.1.199), encoded by ELOVL5 or ELOVL1 or ELOVL4 or ELOVL3 or ELOVL7 or ELOVL6 or ELOVL2.
- 3-oxo-eicosadienoyl-CoA + H+ + NADPH -> 3(S)-hydroxy-3-oxo-eicosadienoyl-CoA + NADP+ in the cytosol. MAR02362 (EC 1.1.1.330), encoded by HSD17B12.
- 3(S)-hydroxy-3-oxo-eicosadienoyl-CoA -> H2O + trans,cis-2,8,11-eicosatrienoyl-CoA in the cytosol. MAR02363 (EC 4.2.1.134), encoded by HACD3 or HIGD2A or HACD1 or HACD4 or HACD2.
- H+ + NADPH + trans,cis-2,8,11-eicosatrienoyl-CoA -> (8Z,11Z)-eicosadienoyl-CoA + NADP+ in the cytosol. MAR02364 (EC 1.3.1.93), encoded by TECR or TECRL.
- (8Z,11Z)-eicosadienoyl-CoA + AMP + PPi <-> 8,11-eicosadienoic acid + ATP + CoA in the cytosol. MAR00301 (EC 6.2.1.3), encoded by ACSL4 or ACSBG1 or ACSL3 or ACSBG2 or SLC27A2 or ACSL1 or ACSL6 or ACSL5.
- (8Z,11Z)-eicosadienoyl-CoA + H+ + NADPH + O2 -> (5Z,8Z,11Z)-eicosatrienoyl-CoA + 2 H2O + NADP+ in the cytosol. MAR02365 (EC 1.14.19.-), encoded by FADS2 or FADS1 or FADS3.
- (5Z,8Z,11Z)-eicosatrienoyl-CoA + AMP + PPi <-> ATP + CoA + mead acid in the cytosol. MAR00305 (EC 6.2.1.3), encoded by ACSL4 or ACSBG1 or ACSL3 or ACSBG2 or SLC27A2 or ACSL1 or ACSL6 or ACSL5.
- (5Z,8Z,11Z)-eicosatrienoyl-CoA + H2O -> CoA + H+ + mead acid in the cytosol. MAR00306 (EC 3.1.2.2), encoded by ACOT7 or ACOT2 or BAAT or ACOT4 or ACOT1 or ACOT6.
- (8Z,11Z)-eicosadienoyl-CoA + H2O -> 8,11-eicosadienoic acid + CoA + H+ in the cytosol. MAR00302 (EC 3.1.2.2), encoded by ACOT7 or ACOT2 or BAAT or ACOT4 or ACOT1 or ACOT6.
- H+ + malonyl-CoA + palmitoyl-CoA -> 3-oxooctadecanoyl-CoA + CO2 + CoA in the cytosol. MAR02190 (EC 2.3.1.199), encoded by ELOVL5 or ELOVL1 or ELOVL4 or ELOVL3 or ELOVL7 or ELOVL6 or ELOVL2.
- 3-oxooctadecanoyl-CoA + H+ + NADPH -> 3-hydroxyoctadecanoyl-CoA + NADP+ in the cytosol. 3-hydroxyoctadecanoyl-CoA:NADP+ oxidoreductase (EC 1.1.1.330), encoded by HSD17B12.
- 3-hydroxyoctadecanoyl-CoA -> (2E)-octadecenoyl-CoA + H2O in the cytosol. MAR02193 (EC 4.2.1.134), encoded by HACD3 or HIGD2A or HACD1 or HACD4 or HACD2.
- (2E)-octadecenoyl-CoA + H+ + NADPH -> NADP+ + stearoyl-CoA in the cytosol. octadecanoyl-CoA:NADP+ trans-2-oxidoreductase (EC 1.3.1.93), encoded by TECR or TECRL.
- AMP + PPi + stearoyl-CoA <-> ATP + CoA + stearate in the cytosol. MAR00249 (EC 6.2.1.3), encoded by ACSL4 or ACSBG1 or ACOT2 or ACSL3 or ACSBG2 or SLC27A2 or ACSL1 or ACSL6 or ACOT4 or ACSL5.
- H+ + malonyl-CoA + stearoyl-CoA -> 3-oxoeicosanoyl-CoA + CO2 + CoA in the cytosol. MAR02201 (EC 2.3.1.199), encoded by ELOVL5 or ELOVL1 or ELOVL4 or ELOVL3 or ELOVL7 or ELOVL6 or ELOVL2.
- 3-oxoeicosanoyl-CoA + H+ + NADPH -> 3-hydroxyeicosanoyl-CoA + NADP+ in the cytosol. MAR02202 (EC 1.1.1.330), encoded by HSD17B12.
- 3-hydroxyeicosanoyl-CoA -> (2E)-eicosenoyl-CoA + H2O in the cytosol. MAR02203 (EC 4.2.1.134), encoded by HACD3 or HIGD2A or HACD1 or HACD4 or HACD2.
- (2E)-eicosenoyl-CoA + H+ + NADPH -> eicosanoyl-CoA + NADP+ in the cytosol. MAR02204 (EC 1.3.1.93), encoded by TECR or TECRL.
- eicosanoyl-CoA + H2O -> CoA + eicosanoate + H+ in the cytosol. Icosanoyl-CoA hydrolase (EC 3.1.2.2), encoded by ACOT7 or ACOT2 or BAAT or ACOT4 or ACOT1 or ACOT6.
- H+ + NADPH + O2 + stearoyl-CoA -> (13Z)-octadecenoyl-CoA + 2 H2O + NADP+ in the cytosol. MAR02292 (EC 1.14.19.1), encoded by SCD or SCD5.
- (13Z)-octadecenoic acid + ATP + CoA <-> (13Z)-octadecenoyl-CoA + AMP + PPi in the cytosol. MAR00255 (EC 6.2.1.3), encoded by ACSL4 or ACSBG1 or ACSL3 or ACSBG2 or SLC27A2 or ACSL1 or ACSL6 or ACSL5.
- (13Z)-octadecenoyl-CoA + AMP + PPi <-> (7Z)-octadecenoic acid + ATP + CoA in the cytosol. MAR00271 (EC 6.2.1.3), encoded by ACSL4 or ACSBG1 or ACSL3 or ACSBG2 or SLC27A2 or ACSL1 or ACSL6 or ACSL5.
- (13Z)-octadecenoyl-CoA + H2O -> (13Z)-octadecenoic acid + CoA + H+ in the cytosol. MAR00256 (EC 3.1.2.2), encoded by ACOT7 or ACOT2 or BAAT or ACOT4 or ACOT1 or ACOT6.
- H+ + NADPH + O2 + stearoyl-CoA -> cis-vaccenoyl-CoA + 2 H2O + NADP+ in the cytosol. MAR02293 (EC 1.14.19.1), encoded by SCD or SCD5.
- H+ + NADPH + O2 + stearoyl-CoA -> 2 H2O + NADP+ + oleoyl-CoA in the cytosol. MAR02294 (EC 1.14.19.1), encoded by SCD or SCD5.
- H+ + NADPH + O2 + oleoyl-CoA -> (6Z,9Z)-octadecadienoyl-CoA + 2 H2O + NADP+ in the cytosol. MAR02359 (EC 1.14.19.-), encoded by FADS2 or FADS1 or FADS3.
- (6Z,9Z)-octadecadienoic acid + ATP + CoA <-> (6Z,9Z)-octadecadienoyl-CoA + AMP + PPi in the cytosol. MAR00275 (EC 6.2.1.3), encoded by ACSL4 or ACSBG1 or ACSL3 or ACSBG2 or SLC27A2 or ACSL1 or ACSL6 or ACSL5.
- (6Z,9Z)-octadecadienoyl-CoA + H2O -> (6Z,9Z)-octadecadienoic acid + CoA + H+ in the cytosol. MAR00276 (EC 3.1.2.2), encoded by ACOT7 or ACOT2 or BAAT or ACOT4 or ACOT1 or ACOT6.
- H2O + oleoyl-CoA -> CoA + H+ + oleate in the cytosol. MAR00264 (EC 3.1.2.2), encoded by ACOT7 or ACOT2 or BAAT or ACOT4 or ACOT1 or ACOT6.
- ATP + CoA + oleate -> AMP + oleoyl-CoA + PPi in the cytosol. MAR00263 (EC 6.2.1.3), encoded by ACSL4 or ACSBG1 or ACSL3 or ACSBG2 or SLC27A2 or ACSL1 or ACSL6 or ACSL5.
- H+ + NADH + O2 + oleoyl-CoA -> (6Z,9Z)-octadecadienoyl-CoA + 2 H2O + NAD+ in the cytosol. Fatty Acyl Coenzyme A Desaturase (N-C18:1CoA -> N-C18:2CoA) (EC 1.14.99.25), encoded by FADS2.
- H+ + NADPH + Trans,Cis-2,9-Octadecadienoyl Coenzyme A <-> NADP+ + oleoyl-CoA in the cytosol. MAR03745 (EC 5.1.99.4), no gene assigned.
- H+ + NADPH + O2 + stearoyl-CoA -> (9E)-octadecenoyl-CoA + 2 H2O + NADP+ in the cytosol. MAR02295 (EC 1.14.19.1), encoded by SCD or SCD5.
- (9E)-octadecenoyl-CoA + AMP + PPi <-> ATP + CoA + elaidate in the cytosol. MAR00267 (EC 6.2.1.3), encoded by ACSL4 or ACSBG1 or ACSL3 or ACSBG2 or SLC27A2 or ACSL1 or ACSL6 or ACSL5.
- ATP + CoA + elaidate <-> (2E)-octadecenoyl-CoA + AMP + PPi in the cytosol. Fatty-Acid- Coenzyme A Ligase (EC 6.2.1.3), encoded by ACSL1.
- (2E)-octadecenoyl-CoA + H+ + NADH + O2 -> (6Z,9Z)-octadecadienoyl-CoA + 2 H2O + NAD+ in the cytosol. Fatty Acyl Coenzyme A Desaturase (N-C18:1CoA -> N-C18:2CoA) (EC 1.14.99.25), encoded by FADS2.
- (9E)-octadecenoyl-CoA + H2O -> CoA + elaidate + H+ in the cytosol. MAR00268 (EC 3.1.2.2), encoded by ACOT7 or ACOT2 or BAAT or ACOT4 or ACOT1 or ACOT6.
- H+ + NADPH + O2 + stearoyl-CoA -> (7Z)-octadecenoyl-CoA + 2 H2O + NADP+ in the cytosol. MAR02296 (EC 1.14.19.1), encoded by SCD or SCD5.
- (7Z)-octadecenoyl-CoA + H2O -> (7Z)-octadecenoic acid + CoA + H+ in the cytosol. MAR00272 (EC 3.1.2.2), encoded by ACOT7 or ACOT2 or BAAT or ACOT4 or ACOT1 or ACOT6.
- H2O + stearoyl-CoA -> CoA + H+ + stearate in the cytosol. stearoyl-CoA hydrolase (EC 3.1.2.2), encoded by ACOT7 or ACOT2 or BAAT or ACOT4 or ACOT1 or ACOT6.
- H+ + NADH + O2 + stearoyl-CoA -> 2 H2O + NAD+ + oleoyl-CoA in the cytosol. Stearoyl Coenzyme A Desaturase (N-C18:0CoA -> N-C18:1CoA) (EC 1.14.19.1), encoded by SCD.
- H+ + NADH + O2 + stearoyl-CoA -> 2 H2O + NAD+ + 11-Octadecenoyl Coenzyme A in the cytosol. Stearoyl Coenzyme A Desaturase (N-C18:0CoA -> N-C18:1CoA) (EC 1.14.19.1), encoded by SCD.
- H+ + NADH + O2 + 11-Octadecenoyl Coenzyme A -> (6Z,9Z)-octadecadienoyl-CoA + 2 H2O + NAD+ in the cytosol. Fatty Acyl Coenzyme A Desaturase (N-C18:1CoA -> N-C18:2CoA) (EC 1.14.19.1), encoded by FADS2.
- L-carnitine + 11-Octadecenoyl Coenzyme A <-> CoA + 11-Octadecenoyl Carnitine in the cytosol. Transport of 11-Octadecenoyl Carnitine into the Mitochondrial Matrix, encoded by CPT1A or CPT1C or CPT1B.
- H+ + NADH + O2 + stearoyl-CoA -> (2E)-octadecenoyl-CoA + 2 H2O + NAD+ in the cytosol. Stearoyl Coenzyme A Desaturase (N-C18:0CoA -> N-C18:1CoA) (EC 1.14.19.1), encoded by SCD.
- 2 ferrocytochrome B5 + 2 H+ + O2 + stearoyl-CoA -> 2 ferricytochrome B5 + 2 H2O + oleoyl-CoA in the cytosol. Steroyl Coenzyme A, Hydrogen-Donor:Oxygen Oxidoreductase Polyunsaturated Fatty Acid Biosynthesis (EC 1.14.19.1), encoded by SCD or SCD5.
- 2 ferricytochrome B5 + NADH <-> 2 ferrocytochrome B5 + H+ + NAD+ in the cytosol. NADH:ferricytochrome-b5 oxidoreductase (EC 1.6.2.2), encoded by CYB5R4 or CYB5R3 or CYB5R1 or CYB5R2 or CYB5R5.
- 2 ferrocytochrome B5 + 2 H+ + O2 + palmitoyl-CoA -> 2 ferricytochrome B5 + 2 H2O + palmitoleoyl-CoA in the cytosol. Steroyl Coenzyme A, Hydrogen-Donor:Oxygen Oxidoreductase Polyunsaturated Fatty Acid Biosynthesis (EC 1.14.19.1), encoded by SCD or SCD5.
- AMP + palmitoleoyl-CoA + PPi <-> ATP + CoA + palmitolate in the cytosol. MAR00226 (EC 6.2.1.3), encoded by ACSL4 or ACSBG1 or ACSL3 or ACSBG2 or SLC27A2 or ACSL1 or ACSL6 or ACSL5.
- ATP + CoA + palmitolate -> AMP + PPi + (2E)-hexadecenoyl-CoA in the cytosol. Long-Chain-Fatty-Acid---Coa Ligase (EC 6.2.1.3), encoded by ACSL4 or ACSL3 or ACSBG2 or SLC27A2 or ACSL1 or ACSL6 or ACSL5.